Phenylalanine metabolism in an organism or community that the file does not name
Subsystem of Aliivibrio_sp_A31_bc75_testmultiplegenomes (TheMEMOLab/SalmonMicrobialGenomeAtlas_SMGA), a genome-scale metabolic model of an organism or community that the file does not name. It holds 4 reactions and 11 genes.
The model file names no subsystems; reactions are grouped by the subsystem or pathway that their identifiers have in BiGG, VMH, KEGG or MetaCyc, so a group may be only a fragment of its pathway.

1. acetaldehyde NAD plus oxidoreductase CoA acetylating (R_rxn00171), EC 1.2.1.10
   NAD+ + CoA + Acetaldehyde <-> H+ + NADH + Acetyl-CoA  (cytosol)
   Genes: (Aliivibrio_sp._A31_bc75__testmultiplegenomes.RAST.CDS.4192 or Aliivibrio_sp._A31_bc75__testmultiplegenomes.RAST.CDS.944 or Aliivibrio_sp._A31_bc75__testmultiplegenomes.RAST.CDS.757 or Aliivibrio_sp._A31_bc75__testmultiplegenomes.RAST.CDS.669 or Aliivibrio_sp._A31_bc75__testmultiplegenomes.RAST.CDS.4189) or Aliivibrio_sp._A31_bc75__testmultiplegenomes.RAST.CDS.944

2. L Phenylalanine 2 oxoglutarate aminotransferase (R_rxn00493), EC 2.6.1.1, 2.6.1.5, 2.6.1.57
   2-Oxoglutarate + L-Phenylalanine <-> L-Glutamate + Phenylpyruvate  (cytosol)
   Genes: Aliivibrio_sp._A31_bc75__testmultiplegenomes.RAST.CDS.844 or (Aliivibrio_sp._A31_bc75__testmultiplegenomes.RAST.CDS.3063 or Aliivibrio_sp._A31_bc75__testmultiplegenomes.RAST.CDS.296)

3. R02601 (R_rxn01893), EC 4.2.1.80
   H2O + 2-Oxopent-4-enoate -> 4-Hydroxy-2-oxopentanoate  (cytosol)
   Genes: Aliivibrio_sp._A31_bc75__testmultiplegenomes.RAST.CDS.799

4. S 3 hydroxyacyl CoA NAD plus oxidoreductase (R_rxn04750), EC 1.1.1.157, 1.1.1.35
   4 H+ + NAD+ + (3S)-3-Hydroxyadipyl-CoA <-> NADH + 3-Oxoadipyl-CoA  (cytosol)
   Genes: Aliivibrio_sp._A31_bc75__testmultiplegenomes.RAST.CDS.2649 or Aliivibrio_sp._A31_bc75__testmultiplegenomes.RAST.CDS.1856